AGORA2 Clostridium sporogenes ATCC 15579: Biotin metabolism
Organism: Clostridium sporogenes ATCC 15579
4 reactions and 5 genes.

- Biotinyl-5-AMP + Diphosphate → ATP + Biotin + H+ in the cytosol. biotin-[acetyl-CoA-carboxylase] ligase, irreversible (EC 6.2.1.11, 6.3.4.9, 6.3.4.10, 6.3.4.11, 6.3.4.15), encoded by 6666666.58973.peg.3794.
- Holocarboxylase (biotin covalent bound to Lys residue of apoC) + ATP + Bicarbonate → ADP + Carboxybiotin-carboxyl-carrier protein + H+ + phosphate in the cytosol. biotin-carboxyl-carrier-protein:carbon-dioxide ligase (ADP-forming), encoded by 6666666.58973.peg.929 and 6666666.58973.peg.931 and 6666666.58973.peg.3794 and 6666666.58973.peg.3794.
- ATP + CO2 + 7,8-Diaminononanoate → ADP + Dethiobiotin + 3 H+ + phosphate in the cytosol. dethiobiotin synthase (EC 6.3.3.3), encoded by 471871.7.1307.peg.
- S-Adenosyl-L-methionine + Dethiobiotin + Sulfur → Biotin + 5-Deoxyadenosine + H+ + L-methionine in the cytosol. Biotin synthase (EC 2.8.1.6), encoded by 471871.7.1306.peg.